Exchange/demand reaction in Pseudomonas aeruginosa NCGM2 S1
Subsystem of AGORA2 Pseudomonas aeruginosa NCGM2 S1, a genome-scale metabolic model of Pseudomonas aeruginosa NCGM2 S1, version 2.01. It holds 215 reactions and 109 genes.
Reactions are grouped by the subsystem they have in other AGORA2 strains.

- ATP + H2O => ADP + H+ + phosphate in the cytoplasm. Demand for ATP, Cytosolic, no gene assigned.
- => DNA replication in the cytoplasm. DNA replication, encoded by 1089456.5.peg.4260 and 1089456.5.peg.4 and 1089456.5.peg.5587 and 1089456.5.peg.5173 and (1089456.5.peg.4752 or 1089456.5.peg.1320) and 1089456.5.peg.2395 and 1089456.5.peg.5463 and 1089456.5.peg.4294 and 1089456.5.peg.4064 and 1089456.5.peg.4295 and 1089456.5.peg.557 and 1089456.5.peg.4117 and (1089456.5.peg.1715 or 1089456.5.peg.1) and 1089456.5.peg.2400 and (1089456.5.peg.1770 or 1089456.5.peg.6198) and 1089456.5.peg.2 and 1089456.5.peg.466 and 1089456.5.peg.2397 and 1089456.5.peg.560.
- => Protein biosynthesis in the cytoplasm. Protein biosynthesis, encoded by 1089456.5.peg.4812 and 1089456.5.peg.5478 and 1089456.5.peg.5477 and 1089456.5.peg.5482 and 1089456.5.peg.5492 and 1089456.5.peg.591 and 1089456.5.peg.2681 and 1089456.5.peg.5480 and 1089456.5.peg.5490 and 1089456.5.peg.5491 and (1089456.5.peg.4712 or 1089456.5.peg.467) and 1089456.5.peg.3773 and 1089456.5.peg.1156 and 1089456.5.peg.3768 and 1089456.5.peg.1024 and 1089456.5.peg.5498 and 1089456.5.peg.5486 and 1089456.5.peg.5171 and 1089456.5.peg.4768 and 1089456.5.peg.5585 and 1089456.5.peg.5471 and 1089456.5.peg.3769 and 1089456.5.peg.1110 and (1089456.5.peg.5325 or 1089456.5.peg.5512) and 1089456.5.peg.4750 and 1089456.5.peg.5475 and 1089456.5.peg.17 and 1089456.5.peg.1752 and 1089456.5.peg.1162 and 1089456.5.peg.5489 and 1089456.5.peg.1163 and 1089456.5.peg.5503 and 1089456.5.peg.6064 and 1089456.5.peg.3771 and 1089456.5.peg.3770 and 1089456.5.peg.4074 and 1089456.5.peg.3615 and 1089456.5.peg.5472 and 1089456.5.peg.5493 and 1089456.5.peg.9 and 1089456.5.peg.590 and 1089456.5.peg.5485 and 1089456.5.peg.5484 and 1089456.5.peg.1032 and 1089456.5.peg.5499 and 1089456.5.peg.4603 and 1089456.5.peg.5488 and 1089456.5.peg.5483 and 1089456.5.peg.5479 and 1089456.5.peg.1109 and 1089456.5.peg.5476 and 1089456.5.peg.4971 and 1089456.5.peg.1668 and 1089456.5.peg.4243 and 1089456.5.peg.5004 and 1089456.5.peg.1111 and 1089456.5.peg.5504 and 1089456.5.peg.5481 and 1089456.5.peg.795 and 1089456.5.peg.5494 and 1089456.5.peg.5487 and 1089456.5.peg.1029 and 1089456.5.peg.8 and 1089456.5.peg.5470 and 1089456.5.peg.593 and 1089456.5.peg.5502 and 1089456.5.peg.465 and 1089456.5.peg.5495 and 1089456.5.peg.4855 and (1089456.5.peg.5473 or 1089456.5.peg.4711) and 1089456.5.peg.6063 and 1089456.5.peg.4858 and 1089456.5.peg.5468 and 1089456.5.peg.1025.
- => RNA transcription in the cytoplasm. RNA transcription, encoded by 1089456.5.peg.5580 and 1089456.5.peg.5589 and 1089456.5.peg.6335 and 1089456.5.peg.5469 and 1089456.5.peg.4856 and 1089456.5.peg.4576 and 1089456.5.peg.5500 and 1089456.5.peg.1485 and 1089456.5.peg.5501 and 1089456.5.peg.791.
Boundary reactions, cytoplasm, leaves the system: 4-Hydroxy-benzyl alcohol; 5-deoxyribose; 5-Methylthio-D-ribose; S-Adenosyl-4-methylthio-2-oxobutanoate; glycolaldehyde; Sodium; Biotin; cardiolipin (tetratetradecanoyl, n-C14:0); cardiolipin (tetrahexadecanoyl, n-C16:0); cardiolipin (tetraoctadecanoyl, n-C18:0); cardiolipin (12-methyl-tetradecanoyl, anteiso-C15); cardiolipin (14-methyl-hexadecanoyl, anteiso-C17); cardiolipin (12-methyl-tridecanoyl, iso-C14); cardiolipin (13-methyl-tetradecanoyl, iso-C15); cardiolipin (14-methyl-pentadecanoyl, iso-C16); cardiolipin (15-methyl-hexadecanoyl, iso-C17); 5-Deoxyadenosine; KDO(2)-lipid IV(A) with laurate; [ThiS protein].
Boundary reactions, extracellular, both ways: 1,5-Diaminopentane; 2-Hydroxyphenylacetate; (3,4-dihydroxyphenyl)acetate; L-dopa; 3-Hydroxyphenylacetate; 4-Aminobutanoate; 4-hydroxyphenylacetate; 5-Aminosalicylic Acid (Mesalamine); 5-Fluorouracil; 5-Methylthioadenosine; 7-Aminoclonazepam; Malonate; L-cysteate(1-); L-kynurenine; 4-Aminobenzoyl-Beta-Alanine; Acetate; Acetoacetate; Acetaldehyde; N-acetyl-D-glucosamine; Adenine; Adenosylcobalamin; D-alanine; L-alanine; L-alanyl-L-aspartate; L-alanyl-L-glutamine; L-alanyl-L-glutamate; L-alanylglycine; L-alanyl-L-histidine; L-alanyl-L-leucine; L-alanyl-L-threonine; Allantoin; 7-Amino Nitrozepam; Arbutin; L-arginine; L-asparagine; arsenite; arsenate; L-aspartate; (R)-3-hydroxybutyrate; R R 2 3 Butanediol; Butyrate; butanesulfonate; benzoate; Benzamide; Balsalazide; calcium(2+); Cob(I)alamin; Cob(II)alamin; Cadmium; L-cysteinylglycine; Chloramphenicol; Choline; Citrate; Chloride; Carbon dioxide; Co2+; cytosine; Cu2+; Cyanate; Clonazepam; 5,6-Dihydro-5-fluorouracil; 1,4-Dihydroxy-2-naphthoyl-CoA; Dopamine; 2-deoxy-D-ribose; Ethanolamine; ethanesulfonate; Ethanol; formaldehyde; 5-Fluorocytosine; Fe2+; Fe3+; D-Fructose; Fumarate; D-Galactarate; galactitol; D-Galacturonate; D-Glucosamine; D-glucose; D-gluconate; D-glucarate(2-); D-glucuronate; L-glutamate; Glycine; Glycyl-L-asparagine; Glycyl-L-aspartate; glycine betaine; Glycerol; Glycerol 3-phosphate; Gly-Cys; Glycyl-L-glutamine; Glycyl-L-glutamate; Glycylleucine; Glycyl-L-methionine; Glycylphenylalanine; Glycylproline; Glycyl-L-tyrosine; proton; Water; Hexadecanoate (n-C16:0); hexanesulfonate; Hg2+; L-histidine; Hypoxanthine; L-isoleucine; Isethionic acid; Isobutyrate, 2-Methylpropanoate; Isovalerate, 3-Methylbutanoate; potassium; D-lactate; L-lactate; L-leucine; L-lysine; L-malate; Maltose; D-Mannose; methanol; D-Methionine; L-methionine; L-methionyl-L-alanine; L-Methionine Sulfoxide; magnesium; Mn2+; D-Mannitol; 3-(n-Morpholino)Propanesulfonic Acid; Menaquinone 8; methanesulfonate; Nitrogen; Nitrous oxide; Sodium; Nicotinate; Nicotinamide; Nitrosochloramphenicol; Neoprontosil; Ammonium; NMN; Nitric oxide; Nitrite; Nitrate; Nitrazepam, Benzalin, Neozepam; O2; octadecanoate (n-C18:0); Olsalazine; Ornithine; oxalate(2-); Lead; L-phenylalanine; hydrogenphosphate; Pimelate; (R)-Pantothenate; Propionate.
Boundary reactions, extracellular, both ways: Diphosphate; Phenylpropanoate; L-proline; Prontosil; Putrescine; Pyridoxamine; Pyridoxal; Pyridoxine; Pyruvate; R406; R788 (Fostamatinib); D-ribose; Salicin; Sulfanilamide; D-glucitol; D-serine; L-serine; sulfate; Spermidine; Sulfasalazine; Succinate; Sucrose; sulfoacetate; Sulfapyridine; 1,2,4-Triaminobenzene; Taurine; Thiamin; trimethylamine; Trimethylamine N-oxide; Trehalose; L-tryptophan; thiosulfate(2-); tetradecanoate (n-C14:0); L-tyrosine; uracil; Urea; L-valine; Xanthine; Zinc.
Boundary reactions, cytoplasm, both ways: Produced biomass; Sulfur; Thiocarboxy-[ThiS protein].

Genes: 1089456.5.peg.4260, 1089456.5.peg.4, 1089456.5.peg.5587, 1089456.5.peg.5173, 1089456.5.peg.4752, 1089456.5.peg.1320, 1089456.5.peg.2395, 1089456.5.peg.5463, 1089456.5.peg.4294, 1089456.5.peg.4064, 1089456.5.peg.4295, 1089456.5.peg.557, 1089456.5.peg.4117, 1089456.5.peg.1715, 1089456.5.peg.1, 1089456.5.peg.2400, 1089456.5.peg.1770, 1089456.5.peg.6198, 1089456.5.peg.2, 1089456.5.peg.466, 1089456.5.peg.2397, 1089456.5.peg.560, 1089456.5.peg.4812, 1089456.5.peg.5478, 1089456.5.peg.5477, 1089456.5.peg.5482, 1089456.5.peg.5492, 1089456.5.peg.591, 1089456.5.peg.2681, 1089456.5.peg.5480, 1089456.5.peg.5490, 1089456.5.peg.5491, 1089456.5.peg.4712, 1089456.5.peg.467, 1089456.5.peg.3773, 1089456.5.peg.1156, 1089456.5.peg.3768, 1089456.5.peg.1024, 1089456.5.peg.5498, 1089456.5.peg.5486, 1089456.5.peg.5171, 1089456.5.peg.4768, 1089456.5.peg.5585, 1089456.5.peg.5471, 1089456.5.peg.3769, 1089456.5.peg.1110, 1089456.5.peg.5325, 1089456.5.peg.5512, 1089456.5.peg.4750, 1089456.5.peg.5475, 1089456.5.peg.17, 1089456.5.peg.1752, 1089456.5.peg.1162, 1089456.5.peg.5489, 1089456.5.peg.1163, 1089456.5.peg.5503, 1089456.5.peg.6064, 1089456.5.peg.3771, 1089456.5.peg.3770, 1089456.5.peg.4074, 1089456.5.peg.3615, 1089456.5.peg.5472, 1089456.5.peg.5493, 1089456.5.peg.9, 1089456.5.peg.590, 1089456.5.peg.5485, 1089456.5.peg.5484, 1089456.5.peg.1032, 1089456.5.peg.5499, 1089456.5.peg.4603, 1089456.5.peg.5488, 1089456.5.peg.5483, 1089456.5.peg.5479, 1089456.5.peg.1109, 1089456.5.peg.5476, 1089456.5.peg.4971, 1089456.5.peg.1668, 1089456.5.peg.4243, 1089456.5.peg.5004, 1089456.5.peg.1111, 1089456.5.peg.5504, 1089456.5.peg.5481, 1089456.5.peg.795, 1089456.5.peg.5494, 1089456.5.peg.5487, 1089456.5.peg.1029, 1089456.5.peg.8, 1089456.5.peg.5470, 1089456.5.peg.593, 1089456.5.peg.5502, 1089456.5.peg.465, 1089456.5.peg.5495, 1089456.5.peg.4855, 1089456.5.peg.5473, 1089456.5.peg.4711, 1089456.5.peg.6063, 1089456.5.peg.4858, 1089456.5.peg.5468, 1089456.5.peg.1025, 1089456.5.peg.5580, 1089456.5.peg.5589, 1089456.5.peg.6335, 1089456.5.peg.5469, 1089456.5.peg.4856, 1089456.5.peg.4576, 1089456.5.peg.5500, 1089456.5.peg.1485, 1089456.5.peg.5501, 1089456.5.peg.791